gondoate biosynthesis (anaerobic) in an organism or community that the file does not name
Subsystem of B_wexlerae (DriesClose/Validation-PaRMMoSaHN), a genome-scale metabolic model of an organism or community that the file does not name. It holds 57 reactions and 8 genes.

- H+ + NADH + (2E)-Dodecenoyl-[acp] => NAD + Dodecanoyl-ACP in the cytosol. Dodecanoyl-[acyl-carrier protein]:malonyl-CoA C-acyltransferase(decarboxylating, oxoacyl- and enoyl-reducing) (EC 1.3.1.9), encoded by KMAKEL_01520 or KMAKEL_20850.
- H+ + Dodecanoyl-ACP + Malonyl-acyl-carrierprotein- => CO2 + 3-oxotetradecanoyl-acp + ACP in the cytosol. dodecanoyl-[acyl-carrier-protein]:malonyl-[acyl-carrier-protein] C-acyltransferase (decarboxylating) (EC 2.3.1.179, 2.3.1.41), encoded by KMAKEL_15480 or KMAKEL_19550 or KMAKEL_19555 or KMAKEL_20850.
- NADP + HMA <=> H+ + NADPH + 3-oxotetradecanoyl-acp in the cytosol. (3R)-3-Hydroxytetradecanoyl-[acyl-carrier-protein]:NADP+ oxidoreductase (EC 1.1.1.100), encoded by KMAKEL_15475 or KMAKEL_20850 or KMAKEL_20910.
- (R)-3-Hydroxybutanoyl-[acyl-carrier protein] => H2O + But-2-enoyl-[acyl-carrier protein] in the cytosol. (3R)-3-Hydroxybutanoyl-[acyl-carrier-protein] hydro-lyase (EC 4.2.1.59, 4.2.1.58, 4.2.1.60, 4.2.1.61), encoded by KMAKEL_15490.
- H+ + NADH + But-2-enoyl-[acyl-carrier protein] => NAD + Butyryl-ACP in the cytosol. Butyryl-[acyl-carrier protein]:malonyl-CoA C-acyltransferase(decarboxylating, oxoacyl- and enoyl-reducing) (EC 1.3.1.9), encoded by KMAKEL_01520 or KMAKEL_20850.
- H+ + Butyryl-ACP + Malonyl-acyl-carrierprotein- => CO2 + 3-Oxohexanoyl-[acp] + ACP in the cytosol. butyryl-[acyl-carrier protein]:malonyl-[acyl-carrier-protein] C-acyltransferase (decarboxylating) (EC 2.3.1.179, 2.3.1.41), encoded by KMAKEL_15480 or KMAKEL_19550 or KMAKEL_19555 or KMAKEL_20850.
- NADP + D-3-Hydroxyhexanoyl-[acp] <=> H+ + NADPH + 3-Oxohexanoyl-[acp] in the cytosol. (3R)-3-Hydroxyhexanoyl-[acyl-carrier-protein]:NADP+ oxidoreductase (EC 1.1.1.100), encoded by KMAKEL_15475 or KMAKEL_20850 or KMAKEL_20910.
- (R)-3-Hydroxyacyl-[acyl-carrier protein] <=> H2O + But-2-enoyl-[acyl-carrier protein] in the cytosol. 3-hydroxyacyl-[acyl-carrier-protein] dehydratase (n-C4:0) (EC 4.2.1.59, 4.2.1.58, 4.2.1.60, 4.2.1.61), encoded by KMAKEL_15490.
- D-3-Hydroxyhexanoyl-[acp] <=> H2O + (2E)-Hexenoyl-[acp] in the cytosol. (3R)-3-Hydroxybutanoyl-[acyl-carrier-protein] hydro-lyase (EC 2.3.1.86), encoded by KMAKEL_15490 or KMAKEL_20850.
- H+ + NADH + (2E)-Hexenoyl-[acp] => NAD + Hexanoyl-ACP in the cytosol. Hexanoyl-[acyl-carrier protein]:malonyl-CoA C-acyltransferase(decarboxylating, oxoacyl- and enoyl-reducing) (EC 1.3.1.9), encoded by KMAKEL_01520 or KMAKEL_20850.
- H+ + Hexanoyl-ACP + Malonyl-acyl-carrierprotein- => CO2 + 3-oxooctanoyl-acp + ACP in the cytosol. hexanoyl-[acyl-carrier protein]:malonyl-[acyl-carrier-protein] C-acyltransferase (decarboxylating) (EC 2.3.1.179, 2.3.1.41), encoded by KMAKEL_15480 or KMAKEL_19550 or KMAKEL_19555 or KMAKEL_20850.
- NADP + (R)-3-Hydroxyoctanoyl-[acyl-carrier protein] <=> H+ + NADPH + 3-oxooctanoyl-acp in the cytosol. (3R)-3-Hydroxyoctanoyl-[acyl-carrier-protein]:NADP+ oxidoreductase (EC 1.1.1.100), encoded by KMAKEL_15475 or KMAKEL_20850 or KMAKEL_20910.
- R-3-hydroxypalmitoyl-acyl-carrierprotein- <=> H2O + (2E)-Hexadecenoyl-[acp] in the cytosol. (3R)-3-Hydroxypalmitoyl-[acyl-carrier-protein] hydro-lyase (EC 2.3.1.86), encoded by KMAKEL_15490 or KMAKEL_20850.
- H+ + NADH + (2E)-Hexadecenoyl-[acp] => NAD + hexadecanoyl-acp in the cytosol. Hexadecanoyl-[acyl-carrier protein]:malonyl-CoA C-acyltransferase(decarboxylating, oxoacyl- and enoyl-reducing) (EC 1.3.1.9), encoded by KMAKEL_01520 or KMAKEL_20850.
- H+ + NADH + (2E)-Hexadecenoyl-[acp] => NAD + Palmitoyl-ACP in the cytosol. trans hexadecenoyl-[acp] reductase (EC 1.3.1.9), encoded by KMAKEL_01520.
- H+ + Malonyl-acyl-carrierprotein- + Palmitoyl-ACP => CO2 + ACP + 3-Oxooctadecanoyl-[acyl-carrier protein] in the cytosol. 3-oxoacyl-[acyl-carrier-protein] synthase (n-C18:0) (EC 2.3.1.179, 2.3.1.41), encoded by KMAKEL_15480 or KMAKEL_19550 or KMAKEL_19555.
- H+ + NADPH + 3-Oxooctadecanoyl-[acyl-carrier protein] <=> NADP + R-3-Hydroxyoctadecanoyl-acyl-carrierprotein- in the cytosol. 3-oxoacyl-[acyl-carrier-protein] reductase (n-C18:0) (EC 1.1.1.100), encoded by KMAKEL_15475 or KMAKEL_20910.
- R-3-Hydroxyoctadecanoyl-acyl-carrierprotein- => H2O + trans-octadec-2-enoyl-[acyl-carrier protein] in the cytosol. 3-hydroxyacyl-[acyl-carrier-protein] dehydratase (n-C18:0) (EC 4.2.1.59, 4.2.1.58, 4.2.1.60, 4.2.1.61), encoded by KMAKEL_15490.
- (R)-3-Hydroxyoctanoyl-[acyl-carrier protein] => H2O + (2E)-Octenoyl-[acp] in the cytosol. (3R)-3-Hydroxybutanoyl-[acyl-carrier-protein] hydro-lyase (EC 2.3.1.86), encoded by KMAKEL_15490 or KMAKEL_20850.
- H+ + NADH + (2E)-Octenoyl-[acp] => NAD + Octanoyl-ACP in the cytosol. Octanoyl-[acyl-carrier protein]:malonyl-CoA C-acyltransferase(decarboxylating, oxoacyl- and enoyl-reducing) (EC 1.3.1.9), encoded by KMAKEL_01520 or KMAKEL_20850.
- H+ + Octanoyl-ACP + Malonyl-acyl-carrierprotein- => CO2 + 3-oxodecanoyl-acp + ACP in the cytosol. Octanoyl-[acyl-carrier protein]:malonyl-[acyl-carrier-protein] C-acyltransferase (decarboxylating) (EC 2.3.1.179, 2.3.1.41), encoded by KMAKEL_15480 or KMAKEL_19550 or KMAKEL_19555 or KMAKEL_20850.
- H+ + NADPH + 3-oxodecanoyl-acp => NADP + (R)-3-Hydroxydecanoyl-[acyl-carrier protein] in the cytosol. (3R)-3-Hydroxydecanoyl-[acyl-carrier-protein]:NADP+ oxidoreductase (EC 1.1.1.100), encoded by KMAKEL_15475 or KMAKEL_20850 or KMAKEL_20910.
- (R)-3-Hydroxydecanoyl-[acyl-carrier protein] <=> H2O + (2E)-Decenoyl-[acp] in the cytosol. (3R)-3-Hydroxybutanoyl-[acyl-carrier-protein] hydro-lyase (EC 2.3.1.86), encoded by KMAKEL_15490 or KMAKEL_20850.
- H+ + NADH + (2E)-Decenoyl-[acp] => NAD + Decanoyl-ACP in the cytosol. Decanoyl-[acyl-carrier protein]:malonyl-CoA C-acyltransferase(decarboxylating, oxoacyl- and enoyl-reducing) (EC 1.3.1.9), encoded by KMAKEL_01520 or KMAKEL_20850.
- H+ + Decanoyl-ACP + Malonyl-acyl-carrierprotein- => CO2 + 3-oxododecanoyl-acp + ACP in the cytosol. Decanoyl-[acyl-carrier protein]:malonyl-[acyl-carrier-protein] C-acyltransferase (decarboxylating) (EC 2.3.1.179, 2.3.1.41), encoded by KMAKEL_15480 or KMAKEL_19550 or KMAKEL_19555 or KMAKEL_20850.
- NADP + D-3-Hydroxydodecanoyl-[acp] <=> H+ + NADPH + 3-oxododecanoyl-acp in the cytosol. (3R)-3-Hydroxydodecanoyl-[acyl-carrier-protein]:NADP+ oxidoreductase (EC 1.1.1.100), encoded by KMAKEL_15475 or KMAKEL_20850 or KMAKEL_20910.
- HMA <=> H2O + (2E)-Tetradecenoyl-[acp] in the cytosol. (3R)-3-Hydroxypalmitoyl-[acyl-carrier-protein] hydro-lyase (EC 2.3.1.86), encoded by KMAKEL_15490 or KMAKEL_20850.
- H+ + NADH + (2E)-Tetradecenoyl-[acp] => NAD + Myristoyl-ACP in the cytosol. Tetradecanoyl-[acyl-carrier protein]:malonyl-CoA C-acyltransferase(decarboxylating, oxoacyl- and enoyl-reducing) (EC 1.3.1.9), encoded by KMAKEL_01520 or KMAKEL_20850.
- H+ + Myristoyl-ACP + Malonyl-acyl-carrierprotein- => CO2 + 3-oxohexadecanoyl-acp + ACP in the cytosol. Tetradecanoyl-[acyl-carrier protein]:malonyl-[acyl-carrier-protein] C-acyltransferase (decarboxylating) (EC 2.3.1.179, 2.3.1.41), encoded by KMAKEL_15480 or KMAKEL_19550 or KMAKEL_19555 or KMAKEL_20850.
- NADP + R-3-hydroxypalmitoyl-acyl-carrierprotein- <=> H+ + NADPH + 3-oxohexadecanoyl-acp in the cytosol. (3R)-3-Hydroxypalmitoyl-[acyl-carrier-protein]:NADP+ oxidoreductase (EC 1.1.1.100), encoded by KMAKEL_15475 or KMAKEL_20850 or KMAKEL_20910.
- NADP + (R)-3-Hydroxybutanoyl-[acyl-carrier protein] <=> H+ + NADPH + Acetoacetyl-ACP in the cytosol. (3R)-3-Hydroxybutanoyl-[acyl-carrier protein]:NADP+ oxidoreductase (EC 1.1.1.100), encoded by KMAKEL_15475 or KMAKEL_20850 or KMAKEL_20910.
- H+ + NADH + trans-2,3-Dehydroacyl-[acyl-carrier protein] => NAD + Acyl-[acyl-carrier protein] in the cytosol. acyl-[acyl-carrier-protein]:NAD+ oxidoreductase (EC 1.3.1.9), encoded by KMAKEL_01520.
- R-3-hydroxypalmitoyl-acyl-carrierprotein- <=> H2O + 2-Hexadecenoyl-[acyl-carrier protein] in the cytosol. (3R)-3-Hydroxypalmitoyl-[acyl-carrier protein] hydro-lyase (EC 4.2.1.59, 4.2.1.58, 4.2.1.60, 4.2.1.61), encoded by KMAKEL_15490.
- H+ + NADH + (2E)-Octadecenoyl-[acp] => NAD + Stearoyl-[acyl-carrier protein] in the cytosol. rxn07579 (EC 1.3.1.9), encoded by KMAKEL_01520.
- H+ + Malonyl-acyl-carrierprotein- + cis-dec-3-enoyl-[acyl-carrier protein] => CO2 + ACP + 3-oxo-cis-dodec-5-enoyl-[acyl-carrier protein] in the cytosol. 3-oxoacyl-[acyl-carrier-protein] synthase (n-C12:1) (EC 2.3.1.179, 2.3.1.41), encoded by KMAKEL_15480 or KMAKEL_19550 or KMAKEL_19555.
- H+ + NADPH + 3-oxo-cis-dodec-5-enoyl-[acyl-carrier protein] <=> NADP + (R)-3-hydroxy-cis-dodec-5-enoyl-[acyl-carrier protein] in the cytosol. 3-oxoacyl-[acyl-carrier-protein] reductase (n-C12:1) (EC 1.1.1.100), encoded by KMAKEL_15475 or KMAKEL_20910.
- (R)-3-hydroxy-cis-dodec-5-enoyl-[acyl-carrier protein] => H2O + trans-3-cis-5-dodecenoyl-[acyl-carrier protein] in the cytosol. 3-hydroxyacyl-[acyl-carrier-protein] dehydratase (n-C12:1) (EC 4.2.1.59, 4.2.1.58, 4.2.1.60, 4.2.1.61), encoded by KMAKEL_15490.
- H+ + NADH + trans-3-cis-5-dodecenoyl-[acyl-carrier protein] <=> NAD + cis-dodec-5-enoyl-[acyl-carrier protein] in the cytosol. enoyl-[acyl-carrier-protein] reductase (NADH) (n-C12:1) (EC 1.3.1.9), encoded by KMAKEL_01520.
- H+ + Malonyl-acyl-carrierprotein- + cis-dodec-5-enoyl-[acyl-carrier protein] => CO2 + ACP + 3-oxo-cis-myristol-7-eoyl-[acyl-carrier protein] in the cytosol. 3-oxoacyl-[acyl-carrier-protein] synthase (n-C14:1) (EC 2.3.1.179, 2.3.1.41), encoded by KMAKEL_15480 or KMAKEL_19550 or KMAKEL_19555.
- H+ + NADPH + 3-oxo-cis-myristol-7-eoyl-[acyl-carrier protein] <=> NADP + (R)-3-hydroxy-cis-myristol-7-eoyl-[acyl-carrier protein] in the cytosol. 3-oxoacyl-[acyl-carrier-protein] reductase (n-C14:1) (EC 1.1.1.100), encoded by KMAKEL_15475 or KMAKEL_20910.
- (R)-3-hydroxy-cis-myristol-7-eoyl-[acyl-carrier protein] => H2O + trans-3-cis-7-myristoleoyl-[acyl-carrier protein] in the cytosol. 3-hydroxyacyl-[acyl-carrier-protein] dehydratase (n-C14:1) (EC 4.2.1.59, 4.2.1.58, 4.2.1.60, 4.2.1.61), encoded by KMAKEL_15490.
- H+ + NADH + trans-3-cis-7-myristoleoyl-[acyl-carrier protein] <=> NAD + Tetradecenoyl-ACP in the cytosol. enoyl-[acyl-carrier-protein] reductase (NADH) (n-C14:1) (EC 1.3.1.9), encoded by KMAKEL_01520.
- H+ + Malonyl-acyl-carrierprotein- + Tetradecenoyl-ACP => CO2 + ACP + 3-oxo-cis-palm-9-eoyl-[acyl-carrier protein] in the cytosol. 3-oxoacyl-[acyl-carrier-protein] synthase (n-C16:1) (EC 2.3.1.179, 2.3.1.41), encoded by KMAKEL_15480 or KMAKEL_19550 or KMAKEL_19555.
- H+ + NADPH + 3-oxo-cis-palm-9-eoyl-[acyl-carrier protein] <=> NADP + (R)-3-hydroxy-cis-palm-9-eoyl-[acyl-carrier protein] in the cytosol. 3-oxoacyl-[acyl-carrier-protein] reductase (n-C16:1) (EC 1.1.1.100), encoded by KMAKEL_15475 or KMAKEL_20910.
- (R)-3-hydroxy-cis-palm-9-eoyl-[acyl-carrier protein] => H2O + trans-3-cis-9-palmitoleoyl-[acyl-carrier protein] in the cytosol. 3-hydroxyacyl-[acyl-carrier-protein] dehydratase (n-C16:1) (EC 4.2.1.59, 4.2.1.58, 4.2.1.60, 4.2.1.61), encoded by KMAKEL_15490.
- H+ + NADH + trans-3-cis-9-palmitoleoyl-[acyl-carrier protein] <=> NAD + Hexadecenoyl-ACP in the cytosol. enoyl-[acyl-carrier-protein] reductase (NADH) (n-C16:1) (EC 1.3.1.9), encoded by KMAKEL_01520.
- H+ + Malonyl-acyl-carrierprotein- + Hexadecenoyl-ACP => CO2 + ACP + 3-oxo-cis-vacc-11-enoyl-[acyl-carrier protein] in the cytosol. 3-oxoacyl-[acyl-carrier-protein] synthase (n-C18:1) (EC 2.3.1.179, 2.3.1.41), encoded by KMAKEL_15480 or KMAKEL_19550 or KMAKEL_19555.
- H+ + NADPH + 3-oxo-cis-vacc-11-enoyl-[acyl-carrier protein] <=> NADP + (R)-3-hydroxy-cis-vacc-11-enoyl-[acyl-carrier protein] in the cytosol. 3-oxoacyl-[acyl-carrier-protein] reductase (n-C18:1) (EC 1.1.1.100), encoded by KMAKEL_15475 or KMAKEL_20910.
- (R)-3-hydroxy-cis-vacc-11-enoyl-[acyl-carrier protein] => H2O + trans-3-cis-11-vacceoyl-[acyl-carrier protein] in the cytosol. 3-hydroxyacyl-[acyl-carrier-protein] dehydratase (n-C18:1) (EC 4.2.1.59, 4.2.1.58, 4.2.1.60, 4.2.1.61), encoded by KMAKEL_15490.
- H+ + NADH + trans-3-cis-11-vacceoyl-[acyl-carrier protein] <=> NAD + Octadecenoyl-ACP in the cytosol. enoyl-[acyl-carrier-protein] reductase (NADH) (n-C18:1) (EC 1.3.1.9), encoded by KMAKEL_01520.
- 12 H+ + 8 NADPH + 4 Malonyl-acyl-carrierprotein- + Iso-C6:0 ACP => 4 H2O + 4 CO2 + 8 NADP + 4 ACP + Iso-C14:0 ACP in the cytosol. b-ketoacyl synthetase (Iso-C14:0) (EC 2.3.1.179, 2.3.1.41), encoded by KMAKEL_15480 or KMAKEL_19550 or KMAKEL_19555.
- 12 H+ + 8 NADPH + 4 Malonyl-acyl-carrierprotein- + Iso-C7:0 ACP => 4 H2O + 4 CO2 + 8 NADP + 4 ACP + iso-C15:0 ACP in the cytosol. b-ketoacyl synthetase (Iso-C15:0) (EC 2.3.1.179, 2.3.1.41), encoded by KMAKEL_15480 or KMAKEL_19550 or KMAKEL_19555.
- 15 H+ + 10 NADPH + 5 Malonyl-acyl-carrierprotein- + Fatty Acid (n-C5:0 ACP) => 5 H2O + 5 CO2 + 10 NADP + 5 ACP + pentadecanoyl-ACP (n-C15:0ACP) in the cytosol. b-ketoacyl synthetase (C15:0) (EC 2.3.1.179, 2.3.1.41), encoded by KMAKEL_15480 or KMAKEL_19550 or KMAKEL_19555.
- 15 H+ + 10 NADPH + 5 Malonyl-acyl-carrierprotein- + Iso-C6:0 ACP => 5 H2O + 5 CO2 + 10 NADP + 5 ACP + Iso-C16:0 ACP in the cytosol. b-ketoacyl synthetase (Iso-C16:0) (EC 2.3.1.179, 2.3.1.41), encoded by KMAKEL_15480 or KMAKEL_19550 or KMAKEL_19555.
- 18 H+ + 12 NADPH + 6 Malonyl-acyl-carrierprotein- + Fatty Acid (n-C5:0 ACP) => 6 H2O + 6 CO2 + 12 NADP + 6 ACP + heptadecanoyl-ACP (n-C17:0ACP) in the cytosol. b-ketoacyl synthetase (C17:0) (EC 2.3.1.179, 2.3.1.41), encoded by KMAKEL_15480 or KMAKEL_19550 or KMAKEL_19555.
- H+ + Malonyl-acyl-carrierprotein- => CO2 + Acetyl-ACP in the cytosol. MALONYL-ACPDECARBOX-RXN (EC 2.3.1.179, 2.3.1.41), encoded by KMAKEL_15480 or KMAKEL_19550 or KMAKEL_19555.
- H+ + Malonyl-acyl-carrierprotein- + Acetyl-ACP => CO2 + Acetoacetyl-ACP + ACP in the cytosol. Acyl-[acyl-carrier-protein]:malonyl-[acyl-carrier-protein] C-acyltransferase (decarboxylating) (EC 2.3.1.179, 2.3.1.41), encoded by KMAKEL_15480 or KMAKEL_19550 or KMAKEL_19555 or KMAKEL_20850.

Genes: KMAKEL_01520, KMAKEL_20850, KMAKEL_15490, KMAKEL_15475, KMAKEL_20910, KMAKEL_15480, KMAKEL_19550, KMAKEL_19555